Urea cycle in Bacillus cereus VD118
Subsystem of AGORA2 Bacillus cereus VD118, a genome-scale metabolic model of Bacillus cereus VD118, version 2.01. It holds 11 reactions and 19 genes.

- Acetyl-CoA + L-glutamate => N-acetyl-L-glutamate(2-) + CoA + H+ in the cytosol. N-acetylglutamate synthase (EC 2.3.1.1), encoded by 1053231.3.4483_19_1.peg or 1053231.3.4483_19_1.peg.
- N(2)-acetyl-L-ornithine + H2O <=> Acetate + Ornithine in the cytosol. Acetylornithine deacetylase, reversible (EC 3.5.1.14, 3.5.1.16), encoded by 1053231.3.226_14.peg or 1053231.3.2564_14.peg or 1053231.3.4481_8.peg or 1053231.3.957_14.peg.
- L-citrulline + H2O + 2 H+ <=> CO2 + Ammonium + Ornithine in the cytosol. L Citrulline N5 carbamoyldihydrolase, encoded by WP_016104840.1 or IIQ_RS12535.
- L-arginine + Glycine <=> guanidinoacetic acid + Ornithine in the cytosol. Glycine Amidinotransferase, Cytosolic (EC 2.1.4.1), encoded by IIQ_RS02660.
- Carbamoyl phosphate + Ornithine <=> L-citrulline + H+ + phosphate in the cytosol. ornithine carbamoyltransferase (EC 2.1.3.3), encoded by 1053231.3.4480_21.peg.
- H+ + Ornithine => CO2 + Putrescine in the cytosol. Ornithine Decarboxylase (EC 4.1.1.17), encoded by WP_016104293.1 or IIQ_RS08080.
- S-Adenosylmethioninamine + Putrescine => 5-Methylthioadenosine + H+ + Spermidine in the cytosol. Spermidine Synthase (EC 2.5.1.16), encoded by IIQ_RS27720 or IIQ_RS26915 or WP_000424696.1.
- 2-acetamido-5-oxopentanoate + NADP+ + phosphate <=> N-acetyl-L-gamma-glutamyl phosphate(3-) + H+ + NADPH in the cytosol. N-acetyl-g-glutamyl-phosphate reductase (EC 1.2.1.38), encoded by 1053231.3.4482_5.peg.
- L-arginine + H2O => Ornithine + Urea in the cytosol. Arginase (EC 3.5.3.1), encoded by IIQ_RS00440 or WP_002113337.1.
- L-Glutamate 5-semialdehyde => 1-Pyrroline-5-carboxylate + H2O + H+ in the cytosol. L-Glutamate 5-Semialdehyde Dehydratase (Spontaneous), no gene assigned.
- L-glutamine + Pyruvate => 2-oxoglutaramate + L-alanine in the cytosol. L-Glutamine:Pyruvate Aminotransferase (EC 2.6.1.15), encoded by WP_016103867.1 or WP_016104846.1.

Genes: 1053231.3.4483_19_1.peg, 1053231.3.226_14.peg, 1053231.3.2564_14.peg, 1053231.3.4481_8.peg, 1053231.3.957_14.peg, 1053231.3.4482_5.peg, IIQ_RS00440, WP_002113337.1, WP_016104840.1, IIQ_RS12535, IIQ_RS02660, 1053231.3.4480_21.peg, WP_016104293.1, IIQ_RS08080, IIQ_RS27720, IIQ_RS26915, WP_000424696.1, WP_016103867.1, WP_016104846.1